AGORA 1.03 Leuconostoc argentinum KCTC 3773: Pyrimidine catabolism
Organism: Leuconostoc argentinum KCTC 3773
11 reactions and 6 genes.

1. DCMP Deaminase, EC 3.5.4.12
   dCMP + H2O + H+ <=> dUMP + Ammonium  (cytosol)
   Genes: g.28083.CDS.761

2. 5-Nucleotidase (dUMP), EC 3.1.3.5, 3.1.3.89
   dUMP + H2O => Deoxyuridine + phosphate  (cytosol)

3. dCTP aminohydrolase (dUMP-forming)
   dCTP + 2 H2O => dUMP + Ammonium + Diphosphate  (cytosol)
   Genes: g.28083.CDS.1612

4. Deoxycytidine Deaminase, EC 3.5.4.5
   Deoxycytidine + H2O + H+ => Deoxyuridine + Ammonium  (cytosol)
   Genes: g.28083.CDS.1612 or g.28083.CDS.903

5. DUTP Diphosphatase, EC 3.6.1.-, 3.6.1.23, 3.6.1.9
   dUTP + H2O => dUMP + H+ + Diphosphate  (cytosol)
   Genes: g.28083.CDS.523 or g.28083.CDS.1024

6. 5-Nucleotidase (UMP), EC 3.1.3.5
   H2O + UMP => phosphate + Uridine  (cytosol)

7. 5-Nucleotidase (CMP), EC 3.1.3.5, 3.1.3.91
   CMP + H2O => Cytidine + phosphate  (cytosol)

8. Cytidine Deaminase, EC 3.5.4.5
   Cytidine + H2O + H+ => Ammonium + Uridine  (cytosol)
   Genes: g.28083.CDS.1612 or g.28083.CDS.903

9. 5-Nucleotidase (dTMP), EC 3.1.3.35, 3.1.3.5, 3.1.3.89
   dTMP + H2O => phosphate + Thymidine  (cytosol)

10. 5, 6-Dihydrouracil:NAD+ Oxidoreductase
   5,6-dihydrouracil + NAD+ => H+ + NADH + uracil  (cytosol)
   Genes: g.28083.CDS.994

11. 5, 6-Dihydrothymine:NAD+ Oxidoreductase, EC 1.3.1.1
   H+ + NADH + Thymine => 5,6-dihydrothymine + NAD+  (cytosol)
   Genes: g.28083.CDS.994

Genes: g.28083.CDS.1612, g.28083.CDS.903, g.28083.CDS.761, g.28083.CDS.523, g.28083.CDS.1024, g.28083.CDS.994